# Viral life cycle - HIV-1 - Escherichia coli O8 IAI1 (commensal)
KEGG pathway ecr03250
Organism: Escherichia coli O8 IAI1 (commensal) (Prokaryotes > Bacteria > Enterobacteria > Escherichia)
Derived from the reference map by orthology, which does not show that the pathway is active here.
Class: Genetic Information Processing > Information processing in viruses

Genes
* ppiA (ECIAI1_3502): peptidyl-prolyl cis-trans isomerase A (rotamase A) [K03767; EC 5.2.1.8]
